382_genome (pavan-kumar-s/community_modelling): ethylene biosynthesis II (microbes)
Organism: an organism or community that the file does not name
7 reactions and 7 genes.

reaction | equation | compartment | EC | gene rule | PMID
L-Glutamate 5-semialdehyde:NAD+ oxidoreductase | H2O + NAD + L-Glutamate5-semialdehyde => 2 H+ + NADH + L-Glutamate | cytosol | 1.2.1.88, 1.5.1.12 | NODE_1_16420_17856 or NODE_1_2304621_2303086 or NODE_1_1273578_1275023 or NODE_1_39921_41357 or NODE_1_3634462_3632984 or NODE_1_124088_122718 or NODE_2_154262_150330 | -
L-glutamate 5-semialdehyde dehydratase (spontaneous) | L-Glutamate5-semialdehyde => H2O + H+ + 1-Pyrroline-5-carboxylate | cytosol | - | - | -
(S)-1-pyrroline-5-carboxylate:NAD+ oxidoreductase | 2 H2O + NAD + 1-Pyrroline-5-carboxylate => H+ + NADH + L-Glutamate | cytosol | 1.2.1.88, 1.5.1.12 | NODE_1_16420_17856 or NODE_1_2304621_2303086 or NODE_1_1273578_1275023 or NODE_1_39921_41357 or NODE_1_3634462_3632984 or NODE_1_124088_122718 or NODE_2_154262_150330 | -
(S)-1-pyrroline-5-carboxylate:NADP+ oxidoreductase | 2 H2O + NADP + 1-Pyrroline-5-carboxylate => H+ + L-Glutamate + NADPH | cytosol | 1.2.1.88, 1.5.1.12 | NODE_1_16420_17856 or NODE_1_2304621_2303086 or NODE_1_1273578_1275023 or NODE_1_39921_41357 or NODE_1_3634462_3632984 or NODE_1_124088_122718 or NODE_2_154262_150330 | -
L-1-Pyrroline-3-hydroxy-5-carboxylate:NAD+ oxidoreductase | 2 H2O + NAD + 3-Hydroxy-L-1-pyrroline-5-carboxylate <=> H+ + NADH + 4-Hydroxy-L-glutamate | cytosol | 1.2.1.88, 1.5.1.12 | NODE_1_16420_17856 or NODE_1_2304621_2303086 or NODE_1_1273578_1275023 or NODE_1_39921_41357 or NODE_1_3634462_3632984 or NODE_1_124088_122718 or NODE_2_154262_150330 | -
L-1-Pyrroline-3-hydroxy-5-carboxylate:NADP+ oxidoreductase | 2 H2O + NADP + 3-Hydroxy-L-1-pyrroline-5-carboxylate <=> H+ + NADPH + 4-Hydroxy-L-glutamate | cytosol | 1.2.1.88, 1.5.1.12 | NODE_1_16420_17856 or NODE_1_2304621_2303086 or NODE_1_1273578_1275023 or NODE_1_39921_41357 or NODE_1_3634462_3632984 or NODE_1_124088_122718 or NODE_2_154262_150330 | -
L-erythro-4-Hydroxyglutamate:NAD+ oxidoreductase | 2 H+ + NADH + 4-Hydroxy-L-glutamate <=> H2O + NAD + L-4-Hydroxyglutamatesemialdehyde | cytosol | 1.5.5.2 | NODE_1_16420_17856 or NODE_1_2304621_2303086 or NODE_1_1273578_1275023 or NODE_1_39921_41357 or NODE_1_3634462_3632984 or NODE_1_124088_122718 or NODE_2_154262_150330 | -